Organism: Homo sapiens
Category: Metabolic

Description
A triglyceride (TG, triacylglycerol, TAG, or triacylglyceride) is an ester derived from glycerol and three fatty acids. Triglycerides are the main constituents of body fat in humans and other animals, as well as vegetable fat. They are also present in the blood to enable the bidirectional transference of adipose fat and blood glucose from the liver, and are a major component of human skin oils. (Wikipedia) De novo biosynthesis of triglycerides is also known as the phosphatidic acid pathway, and it is mainly associated with the liver and adipose tissue. All membrane-localized enzymes are coloured dark green in the image. First, dihydroxyacetone phosphate (or glycerone phosphate) from glycolysis is used by the cytosolic enzyme glycerol-3-phosphate dehydrogenase [NAD(+)] to synthesize sn-glycerol 3-phosphate. Second, the mitochondrial outer membrane enzyme glycerol-3-phosphate acyltransferase esterifies an acyl-group to the sn-1 position of sn-glycerol 3-phosphate to form 1-acyl-sn-glycerol 3-phosphate (lysophosphatidic acid or LPA). The next three steps are localized to the endoplasmic reticulum membrane. The enzyme 1-acyl-sn-glycerol-3-phosphate acyltransferase converts LPA into phosphatidic acid (1,2-diacyl-sn-glycerol 3-phosphate) by esterifying an acyl-group to the sn-2 position of the glycerol backbone. Next, magnesium-dependent phosphatidate phosphatase catalyzes the conversion of phosphatidic acid into diacylglycerol. Last, the enzyme diacylglycerol O-acyltransferase synthesizes triacylglycerol from diacylglycerol and a fatty acyl-CoA.

Reactions
1. NADH + Dihydroxyacetone phosphate + Hydrogen Ion => NAD + Glycerol 3-phosphate; catalysed by Glycerol-3-phosphate dehydrogenase [NAD(+)], cytoplasmic (GPD1)
2. Octanoyl-CoA + Glycerol 3-phosphate => Coenzyme A + LPA(8:0/0:0); catalysed by Glycerol-3-phosphate acyltransferase 1, mitochondrial (GPAM)
3. LPA(8:0/0:0) + Anteisoheneicosanoyl-CoA => Coenzyme A + PA(8:0/a-21:0); catalysed by 1-acyl-sn-glycerol-3-phosphate acyltransferase alpha (AGPAT1)
4. Water + PA(8:0/a-21:0) => DG(8:0/a-21:0/0:0) + Phosphate; catalysed by Phosphatidate phosphatase LPIN1 (LPIN1)
5. DG(8:0/a-21:0/0:0) + Nonadecanoyl-CoA => Coenzyme A + TG(8:0/a-21:0/19:0); catalysed by Diacylglycerol O-acyltransferase 1 (DGAT1)

Linked pathways
Glycolysis via Dihydroxyacetone phosphate

Proteins
Glycerol-3-phosphate acyltransferase 1, mitochondrial (GPAM, Q9HCL2); Glycerol-3-phosphate dehydrogenase [NAD(+)], cytoplasmic (GPD1, P21695); 1-acyl-sn-glycerol-3-phosphate acyltransferase alpha (AGPAT1, Q99943); Diacylglycerol O-acyltransferase 1 (DGAT1, O75907); Phosphatidate phosphatase LPIN1 (LPIN1, Q14693)

Metabolites
Anteisoheneicosanoyl-CoA; Coenzyme A; DG(8:0/a-21:0/0:0); Dihydroxyacetone phosphate; Glycerol 3-phosphate; Hydrogen Ion; LPA(8:0/0:0); NAD; NADH; Nonadecanoyl-CoA; Octanoyl-CoA; PA(8:0/a-21:0); Phosphate; TG(8:0/a-21:0/19:0); Water

References
PMID 18238778, PMID 21873652, PMID 16214399, PMID 8944226, PMID 24549054, PMID 7772607, PMID 14702039, PMID 17974005

Pathway: De Novo Triacylglycerol Biosynthesis TG(8:0/a-21:0/19:0) (SMP0037467, PW038370)